Cofactor and Prosthetic Group Biosynthesis in Amycolatopsis japonica
Subsystem of KBase model GCF_000732925.1, a genome-scale metabolic model of Amycolatopsis japonica. It holds 5 reactions and 16 genes.
The model file names no subsystems; reactions are grouped by the subsystem or pathway that their identifiers have in BiGG, VMH, KEGG or MetaCyc, so a group may be only a fragment of its pathway.

- S-Adenosyl-L-methionine + S + Dethiobiotin -> L-Methionine + H+ + BIOT + 5'-Deoxyadenosine in the cytosol. Biotin synthase (EC 2.8.1.6), encoded by bioB [AJAP_RS10810].
- NADH + H+ + 2-C-methyl-D-erythritol2-4-cyclodiphosphate -> H2O + NAD + 1-Hydroxy-2-methyl-2-butenyl 4-diphosphate in the cytosol. 2C-methyl-D-erythritol 2,4 cyclodiphosphate dehydratase, encoded by ispG [AJAP_RS10040].
- S-Adenosyl-L-methionine + 2-Demethylmenaquinone 8 -> S-Adenosyl-homocysteine + H+ + Menaquinone 8 in the cytosol. S-adenosylmethione:2-demethylmenaquinone methyltransferase, encoded by AJAP_RS07500 and AJAP_RS00500.
- S-Adenosyl-L-methionine + 2 H+ + Cobalt-precorrin 2 <-> S-Adenosyl-homocysteine + Cobalt-precorrin 3 in the cytosol. Cobalt-precorrin-2 C(20)-methyltransferase (EC 2.1.1.151), encoded by AJAP_RS30685.
- ATP + L-Tyrosine + L-Cysteine + 1-deoxy-D-xylulose5-phosphate -> H2O + CO2 + PPi + AMP + L-Alanine + 2 H+ + 4-Methyl-5--2-phosphoethyl-thiazole + 4-Hydroxy-benzylalcohol in the cytosol. thiazole phosphate synthesis, encoded by AJAP_RS10400 and moeZ [AJAP_RS33605] and thiG [AJAP_RS02175] and AJAP_RS11365 and AJAP_RS37470 and AJAP_RS27475 and AJAP_RS09905 and dndA [AJAP_RS03400] and AJAP_RS08050 and AJAP_RS01325 and AJAP_RS18145.

Genes: bioB, ispG, AJAP_RS07500, AJAP_RS00500, AJAP_RS10400, moeZ, thiG, AJAP_RS11365, AJAP_RS37470, AJAP_RS27475, AJAP_RS09905, dndA, AJAP_RS08050, AJAP_RS01325, AJAP_RS18145, AJAP_RS30685